A KEGG organism pathway
Organism: Escherichia coli SMS-3-5 (environmental) (Prokaryotes > Bacteria > Enterobacteria > Escherichia)
Derived from the reference map by orthology, which does not show that the pathway is active here.

[Reaction sequence 1]
1. UDP-N-acetyl-alpha-D-glucosamine => UDP-3-O-(3-hydroxytetradecanoyl)-N-acetylglucosamine. (3R)-3-Hydroxytetradecanoyl-[acyl-carrier protein] + UDP-N-acetyl-alpha-D-glucosamine <=> Acyl-carrier protein + UDP-3-O-(3-hydroxytetradecanoyl)-N-acetylglucosamine (R04567, EC 2.3.1.129). Catalysed by UDP-N-acetylglucosamine acyltransferase: lpxA (EcSMS35_0192).
2. UDP-3-O-(3-hydroxytetradecanoyl)-N-acetylglucosamine => UDP-3-O-(3-hydroxytetradecanoyl)-D-glucosamine. UDP-3-O-(3-hydroxytetradecanoyl)-N-acetylglucosamine + H2O <=> UDP-3-O-(3-hydroxytetradecanoyl)-D-glucosamine + Acetate (R04587, EC 3.5.1.108). Catalysed by UDP-3-O-[3-hydroxymyristoyl] N-acetylglucosamine deacetylase: lpxC (EcSMS35_0101).
3. UDP-3-O-(3-hydroxytetradecanoyl)-D-glucosamine => UDP-2,3-bis(3-hydroxytetradecanoyl)glucosamine. UDP-3-O-(3-hydroxytetradecanoyl)-D-glucosamine + (3R)-3-Hydroxytetradecanoyl-[acyl-carrier protein] <=> UDP-2,3-bis(3-hydroxytetradecanoyl)glucosamine + Acyl-carrier protein (R04550, EC 2.3.1.191). Catalysed by UDP-3-O-[3-hydroxymyristoyl] glucosamine N-acyltransferase: lpxD (EcSMS35_0190).
4. UDP-2,3-bis(3-hydroxytetradecanoyl)glucosamine => Lipid X. UDP-2,3-bis(3-hydroxytetradecanoyl)glucosamine + H2O <=> UMP + Lipid X (R04549, EC 3.6.1.54). Catalysed by UDP-2,3-diacylglucosamine hydrolase: lpxH (EcSMS35_0569).
5. UDP-2,3-bis(3-hydroxytetradecanoyl)glucosamine + Lipid X => Lipid A disaccharide. UDP-2,3-bis(3-hydroxytetradecanoyl)glucosamine + Lipid X <=> UDP + Lipid A disaccharide (R04606, EC 2.4.1.182). Catalysed by lipid-A-disaccharide synthase: lpxB (EcSMS35_0193).
6. Lipid A disaccharide => 2,3,2'3'-Tetrakis(3-hydroxytetradecanoyl)-D-glucosaminyl-1,6-beta-D-glucosamine 1,4'-bisphosphate. ATP + Lipid A disaccharide <=> ADP + 2,3,2'3'-Tetrakis(3-hydroxytetradecanoyl)-D-glucosaminyl-1,6-beta-D-glucosamine 1,4'-bisphosphate (R04657, EC 2.7.1.130). Catalysed by tetraacyldisaccharide 4'-kinase: lpxK (EcSMS35_2205).
7. 2,3,2'3'-Tetrakis(3-hydroxytetradecanoyl)-D-glucosaminyl-1,6-beta-D-glucosamine 1,4'-bisphosphate => 3-Deoxy-D-manno-octulosonyl-lipid IV(A). 2,3,2'3'-Tetrakis(3-hydroxytetradecanoyl)-D-glucosaminyl-1,6-beta-D-glucosamine 1,4'-bisphosphate + CMP-3-deoxy-D-manno-octulosonate <=> 3-Deoxy-D-manno-octulosonyl-lipid IV(A) + CMP (R04658, EC 2.4.99.12). Catalysed by 3-deoxy-D-manno-octulosonic-acid transferase: waaA (EcSMS35_3968).
8. 3-Deoxy-D-manno-octulosonyl-lipid IV(A) => KDO2-lipid IVA. 3-Deoxy-D-manno-octulosonyl-lipid IV(A) + CMP-3-deoxy-D-manno-octulosonate <=> KDO2-lipid IVA + CMP (R05074, EC 2.4.99.13). Catalysed by 3-deoxy-D-manno-octulosonic-acid transferase: waaA.
9. KDO2-lipid IVA => Lauroyl-KDO2-lipid IV(A). Dodecanoyl-[acyl-carrier protein] + KDO2-lipid IVA <=> Lauroyl-KDO2-lipid IV(A) + Acyl-carrier protein (R05146, EC 2.3.1.241). Catalysed by Kdo2-lipid IVA lauroyltransferase/acyltransferase: lpxL (EcSMS35_2076).
10. Lauroyl-KDO2-lipid IV(A) => KDO2-lipid A. Tetradecanoyl-[acp] + Lauroyl-KDO2-lipid IV(A) <=> KDO2-lipid A + Acyl-carrier protein (R05075, EC 2.3.1.243). Catalysed by lauroyl-Kdo2-lipid IVA myristoyltransferase: msbB (EcSMS35_1331).

[Further reactions]
1-Dephospho-KDO2-lipid A => 1-PEtN-KDO2-lipid A. Phosphatidylethanolamine + 1-Dephospho-KDO2-lipid A <=> Diacylglycerol + 1-PEtN-KDO2-lipid A (R12202, EC 2.7.8.43). Catalysed by lipid A ethanolaminephosphotransferase: EcSMS35_4579.
Undecaprenyl phosphate alpha-L-Ara4N + 2,3,2'3'-Tetrakis(3-hydroxytetradecanoyl)-D-glucosaminyl-1,6-beta-D-glucosamine 1,4'-bisphosphate => Lipid IIA. Undecaprenyl phosphate alpha-L-Ara4N + 2,3,2'3'-Tetrakis(3-hydroxytetradecanoyl)-D-glucosaminyl-1,6-beta-D-glucosamine 1,4'-bisphosphate <=> Lipid IIA + di-trans,poly-cis-Undecaprenyl phosphate (R09773, EC 2.4.2.43). Catalysed by 4-amino-4-deoxy-L-arabinose transferase: arnT (EcSMS35_2411).
Undecaprenyl phosphate alpha-L-Ara4N + Lipid IVB => Lipid IIB. Undecaprenyl phosphate alpha-L-Ara4N + Lipid IVB <=> Lipid IIB + di-trans,poly-cis-Undecaprenyl phosphate (R12207, EC 2.4.2.43). Catalysed by 4-amino-4-deoxy-L-arabinose transferase: arnT.
KDO2-lipid IVA => (9Z)-Hexadec-9-enoyl-KDO2-lipid IV(A). Hexadecenoyl-[acyl-carrier protein] + KDO2-lipid IVA <=> (9Z)-Hexadec-9-enoyl-KDO2-lipid IV(A) + Acyl-carrier protein (R10906, EC 2.3.1.242). Catalysed by KDO2-lipid IV(A) palmitoleoyltransferase: EcSMS35_2529.
(9Z)-Hexadec-9-enoyl-KDO2-lipid IV(A) => Palmitoleoyl-myristoyl-KDO2-lipid A. Tetradecanoyl-[acp] + (9Z)-Hexadec-9-enoyl-KDO2-lipid IV(A) <=> Palmitoleoyl-myristoyl-KDO2-lipid A + Acyl-carrier protein (R12197, EC 2.3.1.243). Catalysed by lauroyl-Kdo2-lipid IVA myristoyltransferase: msbB.
Undecaprenyl phosphate alpha-L-Ara4N + KDO2-lipid A => alpha-Kdo-(2->4)-alpha-Kdo-(2->6)-[4-P-L-Ara4N]-lipid A. KDO2-lipid A + Undecaprenyl phosphate alpha-L-Ara4N <=> alpha-Kdo-(2->4)-alpha-Kdo-(2->6)-[4-P-L-Ara4N]-lipid A + di-trans,poly-cis-Undecaprenyl phosphate (R09781, EC 2.4.2.43). Catalysed by 4-amino-4-deoxy-L-arabinose transferase: arnT.
KDO2-lipid A => KDO2-lipid A 1-diphosphate. di-trans,poly-cis-Undecaprenyl diphosphate + KDO2-lipid A <=> di-trans,poly-cis-Undecaprenyl phosphate + KDO2-lipid A 1-diphosphate (R11186, EC 2.7.4.29). Catalysed by Kdo2-lipid A phosphotransferase: EcSMS35_2323.
KDO2-lipid A => PEtN-KDO2-lipid A. Phosphatidylethanolamine + KDO2-lipid A <=> 1,2-Diacyl-sn-glycerol + PEtN-KDO2-lipid A (R11204, EC 2.7.8.42). Catalysed by KDO II ethanolaminephosphotransferase: EcSMS35_3867.
KDO2-lipid A => KDO2-lipid A 1-(2-aminoethyl diphosphate). Phosphatidylethanolamine + KDO2-lipid A <=> Diacylglycerol + KDO2-lipid A 1-(2-aminoethyl diphosphate) (R11555, EC 2.7.8.43). Catalysed by lipid A ethanolaminephosphotransferase: EcSMS35_4579.
KDO2-lipid A 1-(2-aminoethyl diphosphate) => KDO2-lipid A 1,4'-bis(2-aminoethyl diphosphate). Phosphatidylethanolamine + KDO2-lipid A 1-(2-aminoethyl diphosphate) <=> Diacylglycerol + KDO2-lipid A 1,4'-bis(2-aminoethyl diphosphate) (R11557, EC 2.7.8.43). Catalysed by lipid A ethanolaminephosphotransferase: EcSMS35_4579.
D-Arabinose 5-phosphate => 3-Deoxy-D-manno-octulosonate 8-phosphate. 3-Deoxy-D-manno-octulosonate 8-phosphate + Orthophosphate <=> Phosphoenolpyruvate + D-Arabinose 5-phosphate + H2O (R03254, EC 2.5.1.55). Catalysed by 2-dehydro-3-deoxyphosphooctonate aldolase (KDO 8-P synthase): kdsA (EcSMS35_1927).
3-Deoxy-D-manno-octulosonate 8-phosphate => 3-Deoxy-D-manno-octulosonate. 3-Deoxy-D-manno-octulosonate 8-phosphate + H2O <=> 3-Deoxy-D-manno-octulosonate + Orthophosphate (R03350, EC 3.1.3.45). Catalysed by 3-deoxy-D-manno-octulosonate 8-phosphate phosphatase (KDO 8-P phosphatase): kdsC (EcSMS35_3494).
3-Deoxy-D-manno-octulosonate => CMP-3-deoxy-D-manno-octulosonate. CTP + 3-Deoxy-D-manno-octulosonate <=> Diphosphate + CMP-3-deoxy-D-manno-octulosonate (R03351, EC 2.7.7.38). Catalysed by 3-deoxy-manno-octulosonate cytidylyltransferase (CMP-KDO synthetase): kdsB (EcSMS35_2202), kpsU (EcSMS35_3222).
Sedoheptulose 7-phosphate <=> D-glycero-beta-D-manno-Heptose 7-phosphate (R05645, EC 5.3.1.28). Catalysed by D-sedoheptulose 7-phosphate isomerase: gmhA (EcSMS35_0234).
D-glycero-beta-D-manno-Heptose 7-phosphate => D-glycero-beta-D-manno-Heptose 1,7-bisphosphate. ATP + D-glycero-beta-D-manno-Heptose 7-phosphate <=> ADP + D-glycero-beta-D-manno-Heptose 1,7-bisphosphate (R05646, EC 2.7.1.167). Catalysed by D-beta-D-heptose 7-phosphate kinase / D-beta-D-heptose 1-phosphate adenosyltransferase: hldE (EcSMS35_3344).
D-glycero-beta-D-manno-Heptose 1,7-bisphosphate => D-glycero-beta-D-manno-Heptose 1-phosphate. D-glycero-beta-D-manno-Heptose 1,7-bisphosphate + H2O <=> D-glycero-beta-D-manno-Heptose 1-phosphate + Orthophosphate (R05647, EC 3.1.3.82). Catalysed by D-glycero-D-manno-heptose 1,7-bisphosphate phosphatase: EcSMS35_0212.
D-glycero-beta-D-manno-Heptose 1-phosphate => ADP-D-glycero-beta-D-manno-heptose. ATP + D-glycero-beta-D-manno-Heptose 1-phosphate <=> Diphosphate + ADP-D-glycero-beta-D-manno-heptose (R05644, EC 2.7.7.70). Catalysed by D-beta-D-heptose 7-phosphate kinase / D-beta-D-heptose 1-phosphate adenosyltransferase: hldE.
ADP-D-glycero-beta-D-manno-heptose <=> ADP-L-glycero-beta-D-manno-heptose (R05176, EC 5.1.3.20). Catalysed by ADP-L-glycero-D-manno-heptose 6-epimerase: rfaD (EcSMS35_3956).
Sedoheptulose 7-phosphate <=> D-glycero-alpha-D-manno-Heptose 7-phosphate (R09769, EC 5.3.1.28). Catalysed by D-sedoheptulose 7-phosphate isomerase: gmhA.
D-glycero-alpha-D-manno-Heptose 1,7-bisphosphate => D-glycero-alpha-D-manno-Heptose 1-phosphate. D-glycero-alpha-D-manno-Heptose 1,7-bisphosphate + H2O <=> D-glycero-alpha-D-manno-Heptose 1-phosphate + Orthophosphate (R09771, EC 3.1.3.83). Catalysed by D-glycero-D-manno-heptose 1,7-bisphosphate phosphatase: EcSMS35_0212.
Octadecanoyl-[acyl-carrier protein] + H. pylori KDO2-lipid IVA <=> Stearoyl-KDO2-lipid IVA + Acyl-carrier protein (R12193, EC 2.3.1.-). Catalysed by Kdo2-lipid IVA lauroyltransferase/acyltransferase: lpxL.
D-Arabinose 5-phosphate <=> D-Ribulose 5-phosphate (R01530, EC 5.3.1.13). Catalysed by arabinose-5-phosphate isomerase: kpsF (EcSMS35_3219), kdsD (EcSMS35_3493), EcSMS35_2959.
3-Deoxy-D-manno-octulosonyl-lipid IV(A) + CMP-3-deoxy-D-manno-octulosonate <=> Di[3-deoxy-D-manno-octulosonyl]-lipid IV(A) + CMP (R06285, EC 2.4.99.13). Catalysed by 3-deoxy-D-manno-octulosonic-acid transferase: waaA.

[Other genes on the map]
rfaC (EcSMS35_3958): lipopolysaccharide heptosyltransferase I [K02841; EC 2.4.99.23]
rfaF (EcSMS35_3957): lipopolysaccharide heptosyltransferase II [K02843; EC 2.4.99.24]
rfaP (EcSMS35_3965): lipopolysaccharide core biosynthesis protein RfaP [K02848; EC 2.7.1.235]
EcSMS35_4402: putative sulfatase [K19353; EC 2.7.8.-]
rfaQ (EcSMS35_3967): lipopolysaccharide core biosynthesis glycosyltransferase RfaQ [K02849; EC 2.4.99.25]
EcSMS35_3951: glycosyl transferase, group 2 family protein [K19354; EC 2.4.1.-]
rfaY (EcSMS35_3962): lipopolysaccharide core biosynthesis protein RfaY [K02850; EC 2.7.1.-]
rfaG (EcSMS35_3966): lipopolysaccharide core biosynthesis protein RfaG [K02844; EC 2.4.1.-]
rfaI (EcSMS35_3964): lipopolysaccharide 1,3-galactosyltransferase [K03275; EC 2.4.1.-]
EcSMS35_3960: glycosyl transferase, group 2 family protein [K12983; EC 2.4.1.-]
rfaJ2 (EcSMS35_3963): lipopolysaccharide 1,2-glucosyltransferase [K03276; EC 2.4.1.-]
waaW (EcSMS35_3961): lipopolysaccharide 1,2-galactosyltransferase [K12985; EC 2.4.1.-]
EcSMS35_3959: O-antigen polymerase [K02847; EC 2.4.99.26]

The pathway described above: Lipopolysaccharide biosynthesis - Escherichia coli SMS-3-5 (environmental)
KEGG pathway ecm00540
Class: Metabolism > Glycan biosynthesis and metabolism

[Modules complete in this genome]
KDO2-lipid A biosynthesis, Raetz pathway, LpxL-LpxM type (M00060)
